Citric Acid Cycle in Escherichia coli (genome 562.28698)
Subsystem of BiGGr 562_28698, a genome-scale metabolic model of Escherichia coli (genome 562.28698). It holds 14 reactions and 22 genes.
The model file names no subsystems; reactions are grouped by the subsystem or pathway that their identifiers have in BiGG, VMH, KEGG or MetaCyc, so a group may be only a fragment of its pathway.

1. fumarate reductase, EC 1.3.99.1
   2-demethylmenaquinol-8 + fumarate(2-) => 2-demethylmenaquinone-8 + succinate(2-)  (cytosol)
   Genes: NGEAGJBI_01566 and NGEAGJBI_01565 and NGEAGJBI_01567 and NGEAGJBI_01568

2. succinyl-CoA synthetase (ADP-forming), EC 6.2.1.5
   ATP(4-) + coenzyme A(4-) + succinate(2-) <=> ADP(3-) + phosphate + succinyl-CoA(5-)  (cytosol)
   Genes: NGEAGJBI_02622 and NGEAGJBI_02621

3. fumarase, EC 4.2.1.2
   fumarate(2-) + H2O <=> (S)-malate(2-)  (cytosol)
   Genes: NGEAGJBI_03913 or NGEAGJBI_00581 or NGEAGJBI_03912

4. malate dehydrogenase, EC 1.1.1.299, 1.1.1.37
   (S)-malate(2-) + NAD(1-) <=> hydron + NADH(2-) + oxaloacetate(2-)  (cytosol)
   Genes: NGEAGJBI_00522

5. citrate synthase, EC 2.3.3.1, 2.3.3.16, 2.3.3.3
   acetyl-CoA(4-) + H2O + oxaloacetate(2-) => citrate(3-) + coenzyme A(4-) + hydron  (cytosol)
   Genes: NGEAGJBI_02613

6. Citrate lyase, EC 4.1.3.6
   citrate(3-) => acetate + oxaloacetate(2-)  (cytosol)
   Genes: NGEAGJBI_02515 and (NGEAGJBI_02518 and NGEAGJBI_02517 and NGEAGJBI_02516)

7. aconitase (half-reaction A, Citrate hydro-lyase)
   citrate(3-) <=> cis-aconitate(3-) + H2O  (cytosol)
   Genes: NGEAGJBI_02009 or NGEAGJBI_03475

8. aconitase (half-reaction B, Isocitrate hydro-lyase), EC 4.2.1.3
   cis-aconitate(3-) + H2O <=> isocitrate(3-)  (cytosol)
   Genes: NGEAGJBI_02009 or NGEAGJBI_03475

9. isocitrate dehydrogenase (NADP), EC 1.1.1.42
   isocitrate(3-) + NADP(3-) <=> 2-oxoglutarate(2-) + CO2 + NADPH(4-)  (cytosol)
   Genes: NGEAGJBI_03280

10. 2-Oxogluterate dehydrogenase, EC 1.2.1.52, 1.2.4.2, 1.8.1.4
   2-oxoglutarate(2-) + coenzyme A(4-) + NAD(1-) => CO2 + NADH(2-) + succinyl-CoA(5-)  (cytosol)
   Genes: NGEAGJBI_02620 and NGEAGJBI_02006 and NGEAGJBI_02619

11. Malate dehydrogenase (menaquinone 8 as acceptor)
   (S)-malate(2-) + menaquinone-8 => menaquinol-8 + oxaloacetate(2-)  (cytosol)
   Genes: NGEAGJBI_04702

12. fumarate reductase
   fumarate(2-) + menaquinol-8 => menaquinone-8 + succinate(2-)  (cytosol)
   Genes: NGEAGJBI_01566 and NGEAGJBI_01565 and NGEAGJBI_01567 and NGEAGJBI_01568

13. Malate dehydrogenase (ubiquinone 8 as acceptor)
   (S)-malate(2-) + ubiquinone-8 => oxaloacetate(2-) + ubiquinol-8  (cytosol)
   Genes: NGEAGJBI_04702

14. malate oxidase, EC 1.1.5.4
   (S)-malate(2-) + dioxygen => hydrogen peroxide + oxaloacetate(2-)  (cytosol)